Pathway: Biosynthesis of secondary metabolites - Methylacidimicrobium sp. AP8 (part 2 of 2)
KEGG pathway meap01110
Organism: Methylacidimicrobium sp. AP8 (Prokaryotes > Bacteria > Verrucomicrobiota > Methylacidimicrobium)
Projected from a reference pathway through KEGG orthologs, so not all of it need apply to this organism.

Further reactions
* Prephenate <=> Phenylpyruvate. Prephenate <=> Phenylpyruvate + H2O + CO2 (R01373, EC 4.2.1.51). Catalysed by chorismate mutase / prephenate dehydratase: MTHMO_1090.
* Phenylpyruvate <=> L-Phenylalanine. L-Phenylalanine + 2-Oxoglutarate <=> Phenylpyruvate + L-Glutamate (R00694, EC 2.6.1.1, 2.6.1.9). Catalysed by aspartate aminotransferase: aspC (MTHMO_1776); histidinol-phosphate aminotransferase: hisC.
* Fe-coproporphyrin III <=> Heme. Fe-coproporphyrin III + 2 Hydrogen peroxide <=> Heme + 2 CO2 + 4 H2O (R11522, EC 1.3.98.5). Catalysed by hydrogen peroxide-dependent heme synthase: ywfI (MTHMO_0945).
* L-Arogenate <=> L-Phenylalanine. L-Arogenate <=> L-Phenylalanine + H2O + CO2 (R00691, EC 4.2.1.51). Catalysed by chorismate mutase / prephenate dehydratase: MTHMO_1090.
* trans,trans-Farnesyl diphosphate <=> di-trans,poly-cis-Undecaprenyl diphosphate. trans,trans-Farnesyl diphosphate + 8 Isopentenyl diphosphate <=> di-trans,poly-cis-Undecaprenyl diphosphate + 8 Diphosphate (R06447, EC 2.5.1.31). Catalysed by undecaprenyl diphosphate synthase: uppS (MTHMO_0021).
* trans,trans-Farnesyl diphosphate <=> all-trans-Octaprenyl diphosphate. trans,trans-Farnesyl diphosphate + 5 Isopentenyl diphosphate <=> all-trans-Octaprenyl diphosphate + 5 Diphosphate (R09248, EC 2.5.1.90). Catalysed by octaprenyl-diphosphate synthase: ispA (MTHMO_0553).
* Acyl-carrier protein + Malonyl-CoA <=> Malonyl-[acyl-carrier protein]. Malonyl-CoA + Acyl-carrier protein <=> CoA + Malonyl-[acyl-carrier protein] (R01626, EC 2.3.1.39). Catalysed by [acyl-carrier-protein] S-malonyltransferase: MTHMO_0658.
* Acetyl-CoA <=> Malonyl-CoA. ATP + Acetyl-CoA + HCO3- <=> ADP + Orthophosphate + Malonyl-CoA (R00742, EC 6.4.1.2). Catalysed by acetyl-CoA carboxylase, biotin carboxylase subunit: pycA (MTHMO_1880); acetyl-CoA carboxylase carboxyl transferase subunit alpha: accA (MTHMO_0521); acetyl-CoA carboxylase carboxyl transferase subunit beta: accD (MTHMO_0518); acetyl-CoA carboxylase biotin carboxyl carrier protein: accB (MTHMO_1072).
* Acetate <=> Acetyl-CoA. ATP + Acetate + CoA <=> AMP + Diphosphate + Acetyl-CoA (R00235, EC 6.2.1.1). Catalysed by acetyl-CoA synthetase: acs (MTHMO_1950).
* cis-beta-D-Glucosyl-2-hydroxycinnamate <=> cis-2-Hydroxycinnamate. cis-beta-D-Glucosyl-2-hydroxycinnamate + H2O <=> cis-2-Hydroxycinnamate + D-Glucose (R04998, EC 3.2.1.21). Catalysed by beta-glucosidase: bglX (MTHMO_0027); beta-glucosidase: bglB (MTHMO_1081).
* Malonyl-CoA <=> Dodecanoyl-[acyl-carrier protein]. Malonyl-CoA + Acetyl-CoA <=> Dodecanoyl-[acyl-carrier protein] (R11671). Catalysed by 3-oxoacyl-[acyl-carrier protein] reductase: fabG (MTHMO_0512), fabG (MTHMO_0656), MTHMO_1470, fabG (MTHMO_2344); enoyl-[acyl-carrier protein] reductase I: fabI (MTHMO_1079); [acyl-carrier-protein] S-malonyltransferase: MTHMO_0658.
* 4-Hydroxybenzoyl-CoA <=> 4-Hydroxybenzoate. 4-Hydroxybenzoyl-CoA + H2O <=> 4-Hydroxybenzoate + CoA (R01301, EC 3.1.2.23). Catalysed by 4-hydroxybenzoyl-CoA thioesterase: MTHMO_0368.
* L-Aspartate <=> Oxaloacetate. L-Aspartate + 2-Oxoglutarate <=> Oxaloacetate + L-Glutamate (R00355, EC 2.6.1.1). Catalysed by aspartate aminotransferase: aspC.
* Pyruvate <=> Phosphoenolpyruvate. ATP + Pyruvate + H2O <=> AMP + Phosphoenolpyruvate + Orthophosphate (R00199, EC 2.7.9.2). Catalysed by pyruvate, water dikinase: pps (MTHMO_0033).
* Pyruvate <=> Phosphoenolpyruvate. ATP + Pyruvate <=> ADP + Phosphoenolpyruvate (R00200, EC 2.7.1.40). Catalysed by pyruvate kinase: MTHMO_0364, pyk (MTHMO_2215).
* Pyruvate <=> Acetyl-CoA. Pyruvate + CoA + NAD+ <=> Acetyl-CoA + CO2 + NADH + H+ (R00209, EC 1.2.1.104). Catalysed by pyruvate dehydrogenase E1 component subunit alpha: pdhA (MTHMO_1745); pyruvate dehydrogenase E1 component subunit beta: acoB (MTHMO_1746); dihydrolipoyl dehydrogenase: MTHMO_1578, lpd, MTHMO_2227; pyruvate dehydrogenase E2 component (dihydrolipoyllysine-residue acetyltransferase): pdhC (MTHMO_1752).
* 4-Coumarate <=> 4-Hydroxystyrene. 4-Coumarate <=> 4-Hydroxystyrene + CO2 (R02952, EC 4.1.1.102). Catalysed by flavin prenyltransferase: ubiX.
* L-Tyrosine <=> 3-(4-Hydroxyphenyl)pyruvate. L-Tyrosine + 2-Oxoglutarate <=> 3-(4-Hydroxyphenyl)pyruvate + L-Glutamate (R00734, EC 2.6.1.1, 2.6.1.9). Catalysed by aspartate aminotransferase: aspC; histidinol-phosphate aminotransferase: hisC.
* Dimethylallyl diphosphate <=> tRNA containing 6-isopentenyladenosine. Dimethylallyl diphosphate + tRNA adenine <=> Diphosphate + tRNA containing 6-isopentenyladenosine (R01122, EC 2.5.1.75). Catalysed by tRNA dimethylallyltransferase: miaA (MTHMO_1954).
* Dimethylallyl diphosphate <=> 1-Hydroxy-2-methyl-2-butenyl 4-diphosphate. Dimethylallyl diphosphate + 2 Oxidized ferredoxin + H2O <=> 1-Hydroxy-2-methyl-2-butenyl 4-diphosphate + 2 Reduced ferredoxin + 2 H+ (R08210, EC 1.17.7.4). Catalysed by 4-hydroxy-3-methylbut-2-en-1-yl diphosphate reductase: ispH.
* Chorismate <=> 3-[(1-Carboxyvinyl)oxy]benzoate. Chorismate <=> 3-[(1-Carboxyvinyl)oxy]benzoate + H2O (R10666, EC 4.2.1.151). Catalysed by chorismate dehydratase: mqnA (MTHMO_2025).
* 3-[(1-Carboxyvinyl)oxy]benzoate <=> 6-Amino-6-deoxyfutalosine. S-Adenosyl-L-methionine + 3-[(1-Carboxyvinyl)oxy]benzoate + H2O <=> 6-Amino-6-deoxyfutalosine + L-Methionine + HCO3- (R10667, EC 2.5.1.120). Catalysed by aminodeoxyfutalosine synthase: mqnE (MTHMO_2006).
* Dehypoxanthine futalosine <=> Cyclic dehypoxanthine futalosine. Dehypoxanthine futalosine + S-Adenosyl-L-methionine <=> Cyclic dehypoxanthine futalosine + 5'-Deoxyadenosine + L-Methionine (R08588, EC 1.21.98.1). Catalysed by cyclic dehypoxanthinyl futalosine synthase: mqnC (MTHMO_2024).
* Cyclic dehypoxanthine futalosine <=> 1,4-Dihydroxy-6-naphthoate. Cyclic dehypoxanthine futalosine <=> 1,4-Dihydroxy-6-naphthoate + Glycerone (R08589, EC 4.1.99.29). Catalysed by 5,8-dihydroxy-2-naphthoate synthase: mqnD (MTHMO_2336).
* Menaquinone <=> Menaquinol. Menaquinone + H+ + NADH <=> Menaquinol + NAD+ (R02964, EC 1.6.5.2). Catalysed by NAD(P)H dehydrogenase (quinone): wrbA (MTHMO_1472).
* 6-Amino-6-deoxyfutalosine <=> Futalosine. 6-Amino-6-deoxyfutalosine + H2O <=> Futalosine + Ammonia (R10695, EC 3.5.4.40). Catalysed by aminodeoxyfutalosine deaminase: MTHMO_0956.
* Phylloquinol <=> Phylloquinone. Phylloquinone + NADH + H+ <=> Phylloquinol + NAD+ (R03816, EC 1.6.5.2). Catalysed by NAD(P)H dehydrogenase (quinone): wrbA.
* 2-Oxoglutarate <=> Succinyl-CoA. 2-Oxoglutarate + CoA + NAD+ <=> Succinyl-CoA + CO2 + NADH + H+ (R08549, EC 1.2.1.105). Catalysed by 2-oxoglutarate dehydrogenase E1 component: sucA (MTHMO_2229); dihydrolipoyl dehydrogenase: MTHMO_1578, lpd, MTHMO_2227; 2-oxoglutarate dehydrogenase E2 component (dihydrolipoamide succinyltransferase): sucB (MTHMO_2228).
* L-Glutamate <=> L-Glutamyl 5-phosphate. ATP + L-Glutamate <=> ADP + L-Glutamyl 5-phosphate (R00239, EC 2.7.2.11). Catalysed by glutamate 5-kinase: proB (MTHMO_0723).
* L-Glutamate <=> N-Acetyl-L-glutamate. Acetyl-CoA + L-Glutamate <=> CoA + N-Acetyl-L-glutamate (R00259, EC 2.3.1.1). Catalysed by glutamate N-acetyltransferase / amino-acid N-acetyltransferase: argJ (MTHMO_2349); amino-acid N-acetyltransferase: MTHMO_2262.
* N-Acetyl-L-glutamate <=> N-Acetyl-L-glutamate 5-phosphate. ATP + N-Acetyl-L-glutamate <=> ADP + N-Acetyl-L-glutamate 5-phosphate (R02649, EC 2.7.2.8). Catalysed by acetylglutamate kinase: argB (MTHMO_2348).
* Heme <=> Heme O. Heme + H2O + trans,trans-Farnesyl diphosphate <=> Heme O + Diphosphate (R07411, EC 2.5.1.141). Catalysed by heme o synthase: ctaB (MTHMO_0591).
* Heme O <=> Heme A. Heme O + H2O + 2 Acceptor <=> Heme A + 2 Reduced acceptor (R07412, EC 1.17.99.9). Catalysed by heme a synthase: ctaA (MTHMO_0592).
* 3-Phospho-D-glycerate <=> 3-Phospho-D-glyceroyl phosphate. ATP + 3-Phospho-D-glycerate <=> ADP + 3-Phospho-D-glyceroyl phosphate (R01512, EC 2.7.2.3). Catalysed by phosphoglycerate kinase: pgk (MTHMO_1141).
* 3-Phospho-D-glycerate <=> 3-Phosphonooxypyruvate. 3-Phospho-D-glycerate + NAD+ <=> 3-Phosphonooxypyruvate + NADH + H+ (R01513, EC 1.1.1.95). Catalysed by D-3-phosphoglycerate dehydrogenase / 2-oxoglutarate reductase: serA (MTHMO_1802).
* L-Serine <=> O-Phospho-L-serine. O-Phospho-L-serine + H2O <=> L-Serine + Orthophosphate (R00582, EC 3.1.3.3). Catalysed by phosphoserine phosphatase: phoE (MTHMO_1806).
* L-Homocysteine <=> L-Methionine. 5-Methyltetrahydrofolate + L-Homocysteine <=> Tetrahydrofolate + L-Methionine (R00946, EC 2.1.1.13). Catalysed by methionine synthase / methylenetetrahydrofolate reductase (NADH): yitJ (MTHMO_1325).
* 2-(2'-Methylthio)ethylmalic acid <=> 3-(2'-Methylthio)ethylmalic acid (R08620, EC 4.2.1.170). Catalysed by 3-isopropylmalate/(R)-2-methylmalate dehydratase large subunit: leuC.
* 2-Oxo-5-methylthiopentanoic acid <=> Homomethionine. 2-Oxo-5-methylthiopentanoic acid + L-Amino acid <=> Homomethionine + 2-Oxo acid (R08622, EC 2.6.1.-). Catalysed by branched-chain amino acid aminotransferase: ilvE.
* L-Homocysteine <=> L-Methionine. 5-Methyltetrahydropteroyltri-L-glutamate + L-Homocysteine <=> Tetrahydropteroyltri-L-glutamate + L-Methionine (R04405, EC 2.1.1.14). Catalysed by 5-methyltetrahydropteroyltriglutamate--homocysteine methyltransferase: metE (MTHMO_2112).
* 2-Phospho-D-glycerate <=> Phosphoenolpyruvate. 2-Phospho-D-glycerate <=> Phosphoenolpyruvate + H2O (R00658, EC 4.2.1.11). Catalysed by enolase 1/2/3: eno (MTHMO_0302).
* 2-Phospho-D-glycerate <=> 3-Phospho-D-glycerate (R01518, EC 5.4.2.11). Catalysed by 2,3-bisphosphoglycerate-dependent phosphoglycerate mutase: gpmA (MTHMO_1713).
* Ammonia <=> L-Glutamine. L-Glutamine + H2O <=> L-Glutamate + Ammonia (R00256, EC 3.5.1.2, 6.3.5.5). Catalysed by carbamoyl-phosphate synthase small subunit: carA; phosphoribosylformylglycinamidine synthase subunit PurQ / glutaminase: purQ (MTHMO_2247).
* L-Proline <=> (S)-1-Pyrroline-5-carboxylate. L-Proline + NAD+ <=> (S)-1-Pyrroline-5-carboxylate + NADH + H+ (R01248, EC 1.5.1.2). Catalysed by pyrroline-5-carboxylate reductase: proC (MTHMO_0187).
* L-Proline <=> (S)-1-Pyrroline-5-carboxylate. L-Proline + NADP+ <=> (S)-1-Pyrroline-5-carboxylate + NADPH + H+ (R01251, EC 1.5.1.2). Catalysed by pyrroline-5-carboxylate reductase: proC.
* L-Proline <=> (S)-1-Pyrroline-5-carboxylate. L-Proline + Quinone <=> (S)-1-Pyrroline-5-carboxylate + Hydroquinone (R01253, EC 1.5.5.2). Catalysed by RHH-type transcriptional regulator, proline utilization regulon repressor / proline dehydrogenase / delta 1-pyrroline-5-carboxylate dehydrogenase: MTHMO_1307.
* ATP + Glycerol <=> ADP + sn-Glycerol 3-phosphate (R00847, EC 2.7.1.30). Catalysed by glycerol kinase: glpK (MTHMO_1336).
* CDP-diacylglycerol <=> Phosphatidylserine. CDP-diacylglycerol + L-Serine <=> CMP + Phosphatidylserine (R01800, EC 2.7.8.8). Catalysed by CDP-diacylglycerol---serine O-phosphatidyltransferase: MTHMO_0024.
* Phosphatidylserine <=> Phosphatidylethanolamine. Phosphatidylserine <=> Phosphatidylethanolamine + CO2 (R02055, EC 4.1.1.65). Catalysed by phosphatidylserine decarboxylase: psd (MTHMO_0023).
* Phosphatidate <=> CDP-diacylglycerol. CTP + Phosphatidate <=> Diphosphate + CDP-diacylglycerol (R01799, EC 2.7.7.41). Catalysed by phosphatidate cytidylyltransferase: MTHMO_0022.
* Phosphatidate <=> 1-Acyl-sn-glycerol 3-phosphate. Phosphatidate + CoA <=> 1-Acyl-sn-glycerol 3-phosphate + Acyl-CoA (R02241, EC 2.3.1.51). Catalysed by 1-acyl-sn-glycerol-3-phosphate acyltransferase: plsC (MTHMO_0676), MTHMO_0997.
* L-Ornithine <=> L-Glutamate 5-semialdehyde. L-Ornithine + 2-Oxoglutarate <=> L-Glutamate 5-semialdehyde + L-Glutamate (R00667, EC 2.6.1.13). Catalysed by ornithine--oxo-acid transaminase: argD (MTHMO_0746).
* L-Glutamate 5-semialdehyde <=> L-Glutamyl 5-phosphate. L-Glutamate 5-semialdehyde + Orthophosphate + NADP+ <=> L-Glutamyl 5-phosphate + NADPH + H+ (R03313, EC 1.2.1.41). Catalysed by glutamate-5-semialdehyde dehydrogenase: proA (MTHMO_0724).
* N-Acetyl-L-glutamate 5-semialdehyde <=> N-Acetyl-L-glutamate 5-phosphate. N-Acetyl-L-glutamate 5-semialdehyde + Orthophosphate + NADP+ <=> N-Acetyl-L-glutamate 5-phosphate + NADPH + H+ (R03443, EC 1.2.1.38). Catalysed by N-acetyl-gamma-glutamyl-phosphate reductase: argC (MTHMO_2350).
* sn-Glycerol 3-phosphate <=> Glycerone phosphate. sn-Glycerol 3-phosphate + NAD+ <=> Glycerone phosphate + NADH + H+ (R00842, EC 1.1.1.94). Catalysed by glycerol-3-phosphate dehydrogenase (NAD(P)+): gpsA (MTHMO_0183).
* sn-Glycerol 3-phosphate <=> Glycerone phosphate. sn-Glycerol 3-phosphate + NADP+ <=> Glycerone phosphate + NADPH + H+ (R00844, EC 1.1.1.94). Catalysed by glycerol-3-phosphate dehydrogenase (NAD(P)+): gpsA.
* sn-Glycerol 3-phosphate <=> 1-Acyl-sn-glycerol 3-phosphate. Acyl phosphate + sn-Glycerol 3-phosphate <=> 1-Acyl-sn-glycerol 3-phosphate + Orthophosphate (R12241, EC 2.3.1.275). Catalysed by acyl phosphate:glycerol-3-phosphate acyltransferase: plsY (MTHMO_0184).
* D-Ribulose 5-phosphate <=> D-Xylulose 5-phosphate (R01529, EC 5.1.3.1). Catalysed by ribulose-phosphate 3-epimerase: rpe (MTHMO_0671), MTHMO_1303.
* 2-Polyprenyl-6-methoxy-1,4-benzoquinone <=> 2-Polyprenyl-3-methyl-6-methoxy-1,4-benzoquinone. 2-Polyprenyl-6-methoxy-1,4-benzoquinone + S-Adenosyl-L-methionine <=> 2-Polyprenyl-3-methyl-6-methoxy-1,4-benzoquinone + S-Adenosyl-L-homocysteine (R08774). Catalysed by demethylmenaquinone methyltransferase / 2-methoxy-6-polyprenyl-1,4-benzoquinol methylase: menG.
* D-Fructose 6-phosphate <=> D-Fructose 1,6-bisphosphate. ATP + D-Fructose 6-phosphate <=> ADP + D-Fructose 1,6-bisphosphate (R00756, EC 2.7.1.11). Catalysed by ATP-dependent phosphofructokinase / diphosphate-dependent phosphofructokinase: pfkA (MTHMO_0286).
* D-Fructose 1,6-bisphosphate <=> Glycerone phosphate + D-Glyceraldehyde 3-phosphate (R01068, EC 4.1.2.13). Catalysed by fructose-bisphosphate aldolase, class II: fba (MTHMO_2265); fructose-bisphosphate aldolase / 6-deoxy-5-ketofructose 1-phosphate synthase: fba (MTHMO_0280).
* D-Glyceraldehyde 3-phosphate <=> Glycerone phosphate (R01015, EC 5.3.1.1). Catalysed by triosephosphate isomerase (TIM): tpiA (MTHMO_1140).
* D-Glyceraldehyde 3-phosphate <=> 3-Phospho-D-glyceroyl phosphate. D-Glyceraldehyde 3-phosphate + Orthophosphate + NAD+ <=> 3-Phospho-D-glyceroyl phosphate + NADH + H+ (R01061, EC 1.2.1.12). Catalysed by glyceraldehyde 3-phosphate dehydrogenase (phosphorylating): gapA (MTHMO_1142).
* D-Glyceraldehyde 3-phosphate + D-Fructose 6-phosphate <=> D-Erythrose 4-phosphate + D-Xylulose 5-phosphate. D-Fructose 6-phosphate + D-Glyceraldehyde 3-phosphate <=> D-Erythrose 4-phosphate + D-Xylulose 5-phosphate (R01067, EC 2.2.1.1). Catalysed by transketolase: tktA (MTHMO_1807).
* D-Glyceraldehyde 3-phosphate + Sedoheptulose 7-phosphate <=> D-Xylulose 5-phosphate + D-Ribose 5-phosphate. Sedoheptulose 7-phosphate + D-Glyceraldehyde 3-phosphate <=> D-Ribose 5-phosphate + D-Xylulose 5-phosphate (R01641, EC 2.2.1.1). Catalysed by transketolase: tktA.
* D-Ribose 5-phosphate <=> 5-Phospho-alpha-D-ribose 1-diphosphate. ATP + D-Ribose 5-phosphate <=> AMP + 5-Phospho-alpha-D-ribose 1-diphosphate (R01049, EC 2.7.6.1). Catalysed by ribose-phosphate pyrophosphokinase: prs (MTHMO_1542).
* D-Ribose 5-phosphate <=> D-Ribulose 5-phosphate (R01056, EC 5.3.1.6). Catalysed by ribose 5-phosphate isomerase B: ywlF (MTHMO_1949).
* D-Glyceraldehyde 3-phosphate + Sedoheptulose 7-phosphate <=> D-Erythrose 4-phosphate + D-Fructose 6-phosphate. Sedoheptulose 7-phosphate + D-Glyceraldehyde 3-phosphate <=> D-Erythrose 4-phosphate + D-Fructose 6-phosphate (R08575, EC 2.2.1.2). Catalysed by transaldolase: tal (MTHMO_2276).
* D-Fructose 6-phosphate <=> D-Fructose 1,6-bisphosphate. D-Fructose 1,6-bisphosphate + H2O <=> D-Fructose 6-phosphate + Orthophosphate (R00762, EC 3.1.3.11). Catalysed by fructose-1,6-bisphosphatase I / sedoheptulose-1,7-bisphosphatase: fbp (MTHMO_1633).
* D-Fructose 1,6-bisphosphate <=> 6-Deoxy-5-ketofructose 1-phosphate. Methylglyoxal + D-Fructose 1,6-bisphosphate <=> D-Glyceraldehyde 3-phosphate + 6-Deoxy-5-ketofructose 1-phosphate (R10049, EC 2.2.1.11). Catalysed by fructose-bisphosphate aldolase / 6-deoxy-5-ketofructose 1-phosphate synthase: fba.
* D-Fructose 6-phosphate <=> D-Fructose 1,6-bisphosphate. Diphosphate + D-Fructose 6-phosphate <=> Orthophosphate + D-Fructose 1,6-bisphosphate (R00764, EC 2.7.1.90). Catalysed by ATP-dependent phosphofructokinase / diphosphate-dependent phosphofructokinase: pfkA.
* 2-Oxoadipate <=> Glutaryl-CoA. 2-Oxoadipate + CoA + NAD+ <=> Glutaryl-CoA + CO2 + NADH + H+ (R01933, EC 1.2.1.-). Catalysed by dihydrolipoyl dehydrogenase: MTHMO_1578, lpd, MTHMO_2227; 2-oxoglutarate dehydrogenase E2 component (dihydrolipoamide succinyltransferase): sucB.
* Indole <=> L-Tryptophan. L-Serine + Indole <=> L-Tryptophan + H2O (R00674, EC 4.2.1.20). Catalysed by tryptophan synthase alpha chain: trpA; tryptophan synthase beta chain: trpB.
* L-Arginine <=> Agmatine. L-Arginine <=> Agmatine + CO2 (R00566, EC 4.1.1.19). Catalysed by arginine decarboxylase: speA (MTHMO_0211).
* Agmatine <=> N-Carbamoylputrescine. Agmatine + H2O <=> N-Carbamoylputrescine + Ammonia (R01416, EC 3.5.3.12). Catalysed by agmatine deiminase: MTHMO_0372.
* Isocitrate <=> Oxalosuccinate. Isocitrate + NADP+ <=> Oxalosuccinate + NADPH + H+ (R01899, EC 1.1.1.42). Catalysed by isocitrate dehydrogenase: icd (MTHMO_0571).
* Oxalosuccinate <=> 2-Oxoglutarate. Oxalosuccinate <=> 2-Oxoglutarate + CO2 (R00268, EC 1.1.1.42). Catalysed by isocitrate dehydrogenase: icd.
* (S)-Malate <=> Fumarate. (S)-Malate <=> Fumarate + H2O (R01082, EC 4.2.1.2). Catalysed by fumarate hydratase, class II: fumC (MTHMO_0708).
* D-Glucose 1-phosphate <=> alpha-D-Glucose 6-phosphate (R00959, EC 5.4.2.2). Catalysed by phosphoglucomutase: manB (MTHMO_0282), pgm (MTHMO_1500).
* alpha-D-Glucose 6-phosphate <=> beta-D-Glucose 6-phosphate (R02739, EC 5.3.1.9). Catalysed by glucose-6-phosphate isomerase: pgi (MTHMO_1723).
* beta-D-Glucose 6-phosphate <=> D-Glucono-1,5-lactone 6-phosphate. beta-D-Glucose 6-phosphate + NADP+ <=> D-Glucono-1,5-lactone 6-phosphate + NADPH + H+ (R02736, EC 1.1.1.363, 1.1.1.49). Catalysed by glucose-6-phosphate 1-dehydrogenase: zwf (MTHMO_1416), zwf (MTHMO_2095).
* D-Glucono-1,5-lactone 6-phosphate <=> 6-Phospho-D-gluconate. D-Glucono-1,5-lactone 6-phosphate + H2O <=> 6-Phospho-D-gluconate (R02035, EC 3.1.1.31). Catalysed by 6-phosphogluconolactonase: pgl (MTHMO_2094).
* 6-Phospho-D-gluconate <=> D-Ribulose 5-phosphate. 6-Phospho-D-gluconate + NADP+ <=> D-Ribulose 5-phosphate + CO2 + NADPH + H+ (R01528, EC 1.1.1.44). Catalysed by 6-phosphogluconate dehydrogenase: gnd (MTHMO_1674).
* 6-Phospho-D-gluconate <=> D-Ribulose 5-phosphate. 6-Phospho-D-gluconate + NAD+ <=> D-Ribulose 5-phosphate + CO2 + NADH + H+ (R10221, EC 1.1.1.343). Catalysed by 6-phosphogluconate dehydrogenase: gnd.
* beta-D-Glucose 6-phosphate <=> D-Glucono-1,5-lactone 6-phosphate. beta-D-Glucose 6-phosphate + NAD+ <=> D-Glucono-1,5-lactone 6-phosphate + NADH + H+ (R10907, EC 1.1.1.363). Catalysed by glucose-6-phosphate 1-dehydrogenase: zwf.
* alpha-D-Glucose 6-phosphate <=> beta-D-Fructose 6-phosphate (R02740, EC 5.3.1.9). Catalysed by glucose-6-phosphate isomerase: pgi.
* alpha-D-Glucose 6-phosphate <=> D-Fructose 6-phosphate (R13199, EC 5.3.1.9). Catalysed by glucose-6-phosphate isomerase: pgi.
* D-Glucose 1-phosphate <=> D-Glucose 6-phosphate (R08639, EC 5.4.2.2). Catalysed by phosphoglucomutase: manB, pgm.
* D-Glucose 6-phosphate <=> D-Fructose 6-phosphate (R00771, EC 5.3.1.9). Catalysed by glucose-6-phosphate isomerase: pgi.
* 1D-myo-Inositol 3-phosphate <=> myo-Inositol. 1D-myo-Inositol 3-phosphate + H2O <=> myo-Inositol + Orthophosphate (R01187, EC 3.1.3.25). Catalysed by myo-inositol-1(or 4)-monophosphatase: suhB (MTHMO_2275).
* Starch <=> D-Glucose 1-phosphate. Starch + Orthophosphate <=> Amylose + D-Glucose 1-phosphate (R02111, EC 2.4.1.1). Catalysed by glycogen phosphorylase: glgP (MTHMO_0481), malP (MTHMO_1555); 4-alpha-glucanotransferase: MTHMO_0741; 4-alpha-glucanotransferase: MTHMO_2032.
* Starch <=> Maltose + Dextrin. Starch <=> Dextrin + Maltose (R02112, EC 3.2.1.1). Catalysed by maltose alpha-D-glucosyltransferase / alpha-amylase: MTHMO_1719.
* Maltodextrin <=> Maltose. Maltodextrin + H2O <=> Maltose (R11262, EC 3.2.1.1). Catalysed by maltose alpha-D-glucosyltransferase / alpha-amylase: MTHMO_1719.
* Succinate <=> Succinyl-CoA. ATP + Succinate + CoA <=> ADP + Orthophosphate + Succinyl-CoA (R00405, EC 6.2.1.5). Catalysed by succinyl-CoA synthetase alpha subunit: sucD (MTHMO_1153); succinyl-CoA synthetase beta subunit: sucC (MTHMO_1152).
* Succinate <=> Fumarate. Quinone + Succinate <=> Hydroquinone + Fumarate (R02164, EC 1.3.5.1). Catalysed by succinate dehydrogenase flavoprotein subunit: frdA (MTHMO_0310); succinate dehydrogenase iron-sulfur subunit: sdhB (MTHMO_0311); succinate dehydrogenase cytochrome b subunit: sdhC (MTHMO_0309).
* Aminofructose 6-phosphate <=> Iminoerythrose 4-phosphate. Aminofructose 6-phosphate + D-Ribose 5-phosphate <=> Iminoerythrose 4-phosphate + Sedoheptulose 7-phosphate (R06590, EC 2.2.1.1). Catalysed by transketolase: tktA.
* AMP <=> ADP. ATP + AMP <=> 2 ADP (R00127, EC 2.7.4.3). Catalysed by adenylate kinase: adk (MTHMO_0734).
* IMP <=> 1-(5'-Phosphoribosyl)-5-formamido-4-imidazolecarboxamide. IMP + H2O <=> 1-(5'-Phosphoribosyl)-5-formamido-4-imidazolecarboxamide (R01127, EC 3.5.4.10). Catalysed by phosphoribosylaminoimidazolecarboxamide formyltransferase / IMP cyclohydrolase: purH (MTHMO_0381).
* IMP <=> Xanthosine 5'-phosphate. IMP + NAD+ + H2O <=> Xanthosine 5'-phosphate + NADH + H+ (R01130, EC 1.1.1.205). Catalysed by IMP dehydrogenase: guaB (MTHMO_2176).
* Xanthosine 5'-phosphate <=> Xanthine. Xanthosine 5'-phosphate + Diphosphate <=> Xanthine + 5-Phospho-alpha-D-ribose 1-diphosphate (R02142, EC 2.4.2.8). Catalysed by hypoxanthine phosphoribosyltransferase: hpt (MTHMO_0526).
* Sulfate <=> Adenylyl sulfate. ATP + Sulfate <=> Diphosphate + Adenylyl sulfate (R00529, EC 2.7.7.4). Catalysed by bifunctional enzyme CysN/CysC: cysC (MTHMO_1922); sulfate adenylyltransferase subunit 2: cysD (MTHMO_1921).
* Ethanol <=> Acetaldehyde. Ethanol + NAD+ <=> Acetaldehyde + NADH + H+ (R00754, EC 1.1.1.1). Catalysed by alcohol dehydrogenase, propanol-preferring: adhA (MTHMO_0360), MTHMO_0361.
* 5-Phosphoribosylamine <=> 5-Phospho-alpha-D-ribose 1-diphosphate. 5-Phosphoribosylamine + Diphosphate + L-Glutamate <=> L-Glutamine + 5-Phospho-alpha-D-ribose 1-diphosphate + H2O (R01072, EC 2.4.2.14). Catalysed by amidophosphoribosyltransferase: purF (MTHMO_1172).
* L-Leucine <=> 4-Methyl-2-oxopentanoate. L-Leucine + 2-Oxoglutarate <=> 4-Methyl-2-oxopentanoate + L-Glutamate (R01090, EC 2.6.1.42). Catalysed by branched-chain amino acid aminotransferase: ilvE.
* beta-D-Glucose <=> beta-D-Glucose 6-phosphate. Polyphosphate + beta-D-Glucose <=> Polyphosphate + beta-D-Glucose 6-phosphate (R02187, EC 2.7.1.63). Catalysed by polyphosphate glucokinase: MTHMO_1846.
* alpha-D-Glucose <=> alpha-D-Glucose 6-phosphate. Polyphosphate + alpha-D-Glucose <=> Polyphosphate + alpha-D-Glucose 6-phosphate (R02189, EC 2.7.1.63). Catalysed by polyphosphate glucokinase: MTHMO_1846.
* N-Acetylornithine <=> N-Acetyl-L-glutamate 5-semialdehyde. N-Acetylornithine + 2-Oxoglutarate <=> N-Acetyl-L-glutamate 5-semialdehyde + L-Glutamate (R02283, EC 2.6.1.11). Catalysed by acetylornithine/N-succinyldiaminopimelate aminotransferase: argD (MTHMO_2347).
* Prunasin <=> Mandelonitrile. Prunasin + H2O <=> Mandelonitrile + D-Glucose (R02558, EC 3.2.1.21). Catalysed by beta-glucosidase: bglX; beta-glucosidase: bglB.
* Prunasin <=> Amygdalin. Prunasin + D-Glucose <=> Amygdalin + H2O (R02985, EC 3.2.1.21). Catalysed by beta-glucosidase: bglX; beta-glucosidase: bglB.
* 5-Phosphoribosylamine <=> 5'-Phosphoribosylglycinamide. ATP + 5-Phosphoribosylamine + Glycine <=> ADP + Orthophosphate + 5'-Phosphoribosylglycinamide (R04144, EC 6.3.4.13). Catalysed by phosphoribosylamine---glycine ligase: purD (MTHMO_1874).
* 5'-Phosphoribosylglycinamide <=> 5'-Phosphoribosyl-N-formylglycinamide. 10-Formyltetrahydrofolate + 5'-Phosphoribosylglycinamide <=> Tetrahydrofolate + 5'-Phosphoribosyl-N-formylglycinamide (R04325, EC 2.1.2.2). Catalysed by phosphoribosylglycinamide formyltransferase 1: purN (MTHMO_0710).
* 5'-Phosphoribosyl-N-formylglycinamide <=> 2-(Formamido)-N1-(5'-phosphoribosyl)acetamidine. ATP + 5'-Phosphoribosyl-N-formylglycinamide + L-Glutamine + H2O <=> ADP + Orthophosphate + 2-(Formamido)-N1-(5'-phosphoribosyl)acetamidine + L-Glutamate (R04463, EC 6.3.5.3). Catalysed by phosphoribosylformylglycinamidine synthase subunit PurS: purS (MTHMO_2246); phosphoribosylformylglycinamidine synthase subunit PurQ / glutaminase: purQ; phosphoribosylformylglycinamidine synthase subunit PurL: purL (MTHMO_0517).
* 2-(Formamido)-N1-(5'-phosphoribosyl)acetamidine <=> Aminoimidazole ribotide. ATP + 2-(Formamido)-N1-(5'-phosphoribosyl)acetamidine <=> ADP + Orthophosphate + Aminoimidazole ribotide (R04208, EC 6.3.3.1). Catalysed by phosphoribosylformylglycinamidine cyclo-ligase: purM (MTHMO_1171).
* Aminoimidazole ribotide <=> 5-Carboxyamino-1-(5-phospho-D-ribosyl)imidazole. ATP + Aminoimidazole ribotide + HCO3- <=> ADP + Orthophosphate + 5-Carboxyamino-1-(5-phospho-D-ribosyl)imidazole (R07404, EC 6.3.4.18). Catalysed by 5-(carboxyamino)imidazole ribonucleotide synthase: purK (MTHMO_0256).
* 5-Carboxyamino-1-(5-phospho-D-ribosyl)imidazole <=> 1-(5-Phospho-D-ribosyl)-5-amino-4-imidazolecarboxylate (R07405, EC 5.4.99.18). Catalysed by 5-(carboxyamino)imidazole ribonucleotide mutase: purE (MTHMO_0255).
* 1-(5-Phospho-D-ribosyl)-5-amino-4-imidazolecarboxylate <=> 1-(5'-Phosphoribosyl)-5-amino-4-(N-succinocarboxamide)-imidazole. ATP + 1-(5-Phospho-D-ribosyl)-5-amino-4-imidazolecarboxylate + L-Aspartate <=> ADP + Orthophosphate + 1-(5'-Phosphoribosyl)-5-amino-4-(N-succinocarboxamide)-imidazole (R04591, EC 6.3.2.6). Catalysed by phosphoribosylaminoimidazole-succinocarboxamide synthase: purC (MTHMO_0615).
* 1-(5'-Phosphoribosyl)-5-amino-4-(N-succinocarboxamide)-imidazole <=> 1-(5'-Phosphoribosyl)-5-amino-4-imidazolecarboxamide. 1-(5'-Phosphoribosyl)-5-amino-4-(N-succinocarboxamide)-imidazole <=> Fumarate + 1-(5'-Phosphoribosyl)-5-amino-4-imidazolecarboxamide (R04559, EC 4.3.2.2). Catalysed by adenylosuccinate lyase: purB (MTHMO_2245).
* 1-(5'-Phosphoribosyl)-5-amino-4-imidazolecarboxamide <=> 1-(5'-Phosphoribosyl)-5-formamido-4-imidazolecarboxamide. 10-Formyltetrahydrofolate + 1-(5'-Phosphoribosyl)-5-amino-4-imidazolecarboxamide <=> Tetrahydrofolate + 1-(5'-Phosphoribosyl)-5-formamido-4-imidazolecarboxamide (R04560, EC 2.1.2.3). Catalysed by phosphoribosylaminoimidazolecarboxamide formyltransferase / IMP cyclohydrolase: purH.
* 2-Octaprenyl-6-methoxy-1,4-benzoquinone <=> 2-Octaprenyl-3-methyl-6-methoxy-1,4-benzoquinone. 2-Octaprenyl-6-methoxy-1,4-benzoquinone + S-Adenosyl-L-methionine <=> 2-Octaprenyl-3-methyl-6-methoxy-1,4-benzoquinone + S-Adenosyl-L-homocysteine (R04990). Catalysed by demethylmenaquinone methyltransferase / 2-methoxy-6-polyprenyl-1,4-benzoquinol methylase: menG.
* Diplopterol <=> Squalene. Squalene + H2O <=> Diplopterol (R07323, EC 4.2.1.129). Catalysed by squalene-hopene/tetraprenyl-beta-curcumene cyclase: sqhC (MTHMO_0319).
* D-Fructose <=> D-Fructose 6-phosphate. ATP + D-Fructose <=> ADP + D-Fructose 6-phosphate (R00760, EC 2.7.1.4). Catalysed by fructokinase: MTHMO_1724, MTHMO_1725.
* Enzyme N6-(dihydrolipoyl)lysine + NAD+ <=> Enzyme N6-(lipoyl)lysine + NADH + H+ (R07618, EC 1.8.1.4). Catalysed by dihydrolipoyl dehydrogenase: MTHMO_1578, lpd, MTHMO_2227.

Other genes on the map
* plsX (MTHMO_1176): Phosphate acyltransferase [K03621; EC 2.3.1.274]
* MTHMO_0371: Acyltransferase [K12251; EC 3.5.1.53]

Modules complete in this genome
* Lysine biosynthesis, DAP aminotransferase pathway, aspartate => lysine (M00527)
* Valine/isoleucine biosynthesis, pyruvate => valine / 2-oxobutanoate => isoleucine (M00019)
* Cysteine biosynthesis, serine => cysteine (M00021)
* Threonine biosynthesis, aspartate => homoserine => threonine (M00018)
* Trehalose biosynthesis, D-glucose-1P => trehalose (M00565)
* Leucine biosynthesis, 2-oxoisovalerate => 2-oxoisocaproate (M00432)

Related pathways
* Glycolysis / Gluconeogenesis; Citrate cycle (TCA cycle); Pentose phosphate pathway; Ascorbate and aldarate metabolism; Ubiquinone and other terpenoid-quinone biosynthesis; Arginine biosynthesis; Purine metabolism; Alanine, aspartate and glutamate metabolism; Glycine, serine and threonine metabolism; Monobactam biosynthesis; Cysteine and methionine metabolism; Valine, leucine and isoleucine degradation; Valine, leucine and isoleucine biosynthesis; Lysine biosynthesis; Carbapenem biosynthesis; Histidine metabolism; Phenylalanine, tyrosine and tryptophan biosynthesis; Novobiocin biosynthesis; Cyanoamino acid metabolism; Starch and sucrose metabolism; Streptomycin biosynthesis; Polyketide sugar unit biosynthesis; Acarbose and validamycin biosynthesis; Glycerophospholipid metabolism; Glyoxylate and dicarboxylate metabolism; Butanoate metabolism; Riboflavin metabolism; Pantothenate and CoA biosynthesis; Porphyrin metabolism; Terpenoid backbone biosynthesis; Sesquiterpenoid and triterpenoid biosynthesis; Biosynthesis of various plant secondary metabolites
